Organism: Escherichia coli K-12 MG1655
Source: ECMDB

Proteins:
1-acyl-sn-glycerol-3-phosphate acyltransferase (plsC, b3018, P26647); Acyl carrier protein (acpP, b1094, P0A6A8); CDP-diacylglycerol--glycerol-3-phosphate 3-phosphatidyltransferase (pgsA, b1912, P0ABF8); CDP-diacylglycerol--serine O-phosphatidyltransferase (pssA, b2585, P23830); Cardiolipin synthase (cls, b1249, P0A6H8); Cardiolipin synthase C (clsC, b1046, P75919); Glycerol-3-phosphate acyltransferase (plsB, b4041, P0A7A7); Glycerol-3-phosphate dehydrogenase [NAD(P)+] (gpsA, b3608, P0A6S7); Phosphatidate cytidylyltransferase (cdsA, b0175, P0ABG1); Phosphatidylglycerophosphatase A (pgpA, b0418, P18200); Phosphatidylglycerophosphatase B (pgpB, b1278, P0A924); Phosphatidylserine decarboxylase proenzyme (psd, b4160, P0A8K1); Putative cardiolipin synthase ybhO (ybhO, b0789, P0AA84)

Metabolites:
CDP-DG(19:1(9Z)/18:1(9Z)); CL(16:1(9Z)/18:1(9Z)/16:1(9Z)/14:0); Carbon dioxide; Coenzyme A; Cytidine monophosphate; Cytidine triphosphate; DG(19:1(9Z)/18:1(9Z)/0:0); Dihydroxyacetone phosphate; Ethanolamine; Glycerol; Glycerol 3-phosphate; Hydrogen ion; L-Serine; LPA(18:1(9Z)/0:0); NADP; NADPH; Octadecenoyl-CoA (N-C18:1CoA); PE(14:0/18:1(9Z)); PG(16:1(9Z)/16:1(9Z)); PGP(16:1(9Z)/16:1(9Z)); PGP(18:1(9Z)/18:1(9Z)); PS(14:0/18:1(9Z)); PS(19:iso/18:1(9Z)); Phosphate; Pyrophosphate; Stearoyl-CoA; Water

Reactions of these enzymes among the pathway's metabolites:
1. Dihydroxyacetone phosphate + Hydrogen Ion + NADPH => NADP + Glycerol 3-phosphate; enzyme: Glycerol-3-phosphate dehydrogenase [NAD(P)+] (gpsA)
2. DG(19:1(9Z)/18:1(9Z)/0:0) + Hydrogen Ion + Cytidine triphosphate => Pyrophosphate + CDP-DG(19:1(9Z)/18:1(9Z)); enzyme: Phosphatidate cytidylyltransferase (cdsA)
3. CDP-DG(19:1(9Z)/18:1(9Z)) + Glycerol 3-phosphate => Hydrogen Ion + Cytidine monophosphate + PGP(18:1(9Z)/18:1(9Z)); enzyme: CDP-diacylglycerol--glycerol-3-phosphate 3-phosphatidyltransferase (pgsA)
4. Water + PGP(16:1(9Z)/16:1(9Z)) => Phosphate + PG(16:1(9Z)/16:1(9Z)); enzyme: Phosphatidylglycerophosphatase A (pgpA), Phosphatidylglycerophosphatase B (pgpB)
5. PS(14:0/18:1(9Z)) + Hydrogen Ion => PE(14:0/18:1(9Z)) + Carbon dioxide; enzyme: Phosphatidylserine decarboxylase proenzyme (psd)
6. PE(14:0/18:1(9Z)) + PG(16:1(9Z)/16:1(9Z)) => Ethanolamine + CL(16:1(9Z)/18:1(9Z)/16:1(9Z)/14:0); enzyme: Cardiolipin synthase C (clsC)

Pathway: phospholipid biosynthesis CL(16:1(9Z)/18:1(9Z)/16:1(9Z)/14:0) (PW001574)